AU1 (SystemsBioinformatics/pub-data): map00220
Organism: Lactiplantibacillus plantarum WCFS1
13 reactions and 16 genes.

1. L-asparaginase, EC 3.5.1.1, 3.5.1.38, 3.5.5.4
   L-Asparagine + H2O → L-Aspartate + Ammonium  (cytosol)
   Genes: lp_2738

2. Argininosuccinate synthase, EC 6.3.4.5
   L-Citrulline + L-Aspartate + ATP C10H12N5O13P3 → N(omega)-(L-Arginino)succinate + AMP C10H12N5O7P + Diphosphate + H+  (cytosol)
   Genes: lp_0775

3. Argininosuccinate lyase, EC 4.3.2.1
   N(omega)-(L-Arginino)succinate ⇌ L-Arginine + Fumarate  (cytosol)
   Genes: lp_0776

4. Aspartate transaminase, EC 2.6.1.1
   2-Oxoglutarate + L-Aspartate ⇌ L-Glutamate + Oxaloacetate  (cytosol)
   Genes: (lp_1280) or (lp_0874) or (lp_2684) or (lp_1739) or (lp_0339) or (lp_2057)

5. Glutamine synthetase, EC 6.3.1.2
   L-Glutamate + Ammonium + ATP C10H12N5O13P3 → Phosphate + L-Glutamine + ADP C10H12N5O10P2 + H+  (cytosol)
   Genes: lp_1581

6. Acetylornithine transaminase, EC 2.6.1.11
   2-Oxoglutarate + N2-Acetyl-L-ornithine ⇌ L-Glutamate + N-Acetyl-L-glutamate 5-semialdehyde  (cytosol)
   Genes: lp_0531

7. N-acetyl-g-glutamyl-phosphate reductase, EC 1.2.1.38
   N-Acetyl-L-glutamate 5-semialdehyde + NADP+ + Phosphate ⇌ NADPH + H+ + N-Acetyl-L-glutamyl 5-phosphate  (cytosol)
   Genes: lp_0528

8. Glutamate dehydrogenase  NAD, EC 1.4.1.2, 1.4.1.3, 1.4.1.4
   NAD+ + L-Glutamate + H2O ⇌ NADH + Ammonium + 2-Oxoglutarate + H+  (cytosol)
   Genes: lp_1169

9. Glutamate dehydrogenase (NADP), EC 1.4.1.13, 1.4.1.3, 1.4.1.4
   NADP+ + L-Glutamate + H2O ⇌ H+ + Ammonium + NADPH + 2-Oxoglutarate  (cytosol)
   Genes: lp_1169

10. Ornithine transacetylase, EC 2.3.1.35
   L-Glutamate + N2-Acetyl-L-ornithine ⇌ Ornithine + N-Acetyl-L-glutamate  (cytosol)
   Genes: lp_0529

11. Acetylglutamate kinase, EC 2.7.2.8
   ATP C10H12N5O13P3 + N-Acetyl-L-glutamate → ADP C10H12N5O10P2 + N-Acetyl-L-glutamyl 5-phosphate  (cytosol)
   Genes: lp_0530

12. Ornithine carbamoyltransferase, EC 2.1.3.3
   Ornithine + Carbamoyl phosphate ⇌ L-Citrulline + H+ + Phosphate  (cytosol)
   Genes: lp_0532

13. N-acetylglutamate synthase, EC 2.3.1.1
   Acetyl-CoA + L-Glutamate → CoA + H+ + N-Acetyl-L-glutamate  (cytosol)
   Genes: lp_0529

Genes: lp_1581, lp_0531, lp_0776, lp_0775, lp_0528, lp_1169, lp_0529, lp_1280, lp_0874, lp_2684, lp_1739, lp_0339, lp_2057, lp_0532, lp_0530, lp_2738